blankName (saracardoso/Metabolic_Models): Chondroitin sulfate degradation
Organism: Homo sapiens
44 reactions and 17 genes.

1. MAR07501
   chondroitin sulfate A (GalNAc4S-GlcA) proteoglycan + H2O => [protein]-L-serine + chondroitin sulfate A (GalNAc4S-GlcA), free chain  (lysosome)
   MetaNetX MNXR96921

2. MAR07502, EC 3.1.6.12
   chondroitin sulfate A (GalNAc4S-GlcA), free chain + H2O => chondroitin sulfate A (GalNAc4S-GlcA), degradation product 1 + H+ + sulfate  (lysosome)
   Genes: ARSB
   MetaNetX MNXR104179

3. MAR07504, EC 3.2.1.52
   chondroitin sulfate A (GalNAc4S-GlcA), degradation product 1 + H2O => chondroitin sulfate A (GalNAc4S-GlcA), degradation product 2 + N-acetylgalactosamine  (lysosome)
   Genes: HEXB or HEXD or HEXA
   MetaNetX MNXR101819

4. MAR07505, EC 3.2.1.31
   chondroitin sulfate A (GalNAc4S-GlcA), degradation product 2 + H2O => chondroitin sulfate A (GalNAc4S-GlcA), degradation product 3 + glucuronate  (lysosome)
   Genes: KL or GUSB
   MetaNetX MNXR100158

5. MAR07506, EC 3.1.6.12
   chondroitin sulfate A (GalNAc4S-GlcA), degradation product 3 + H2O => chondroitin sulfate A (GalNAc4S-GlcA), degradation product 4 + H+ + sulfate  (lysosome)
   Genes: ARSB
   MetaNetX MNXR104180

6. MAR07507, EC 3.2.1.35, 3.2.1.52
   chondroitin sulfate A (GalNAc4S-GlcA), degradation product 4 + H2O => chondroitin sulfate A (GalNAc4S-GlcA), degradation product 5 + N-acetylgalactosamine  (lysosome)
   Genes: HEXB or HYAL2 or HYAL4 or SPAM1 or HYAL1 or HEXD or HYAL3 or HEXA
   MetaNetX MNXR101828

7. MAR07508
   chondroitin sulfate A (GalNAc4S-GlcA), degradation product 5 + 4 H2O => D-xylose + 2 galactose + glucuronate + H+ + sulfate  (lysosome)
   MetaNetX MNXR101072

8. MAR07503, EC 3.2.1.35, 3.2.1.52
   chondroitin sulfate A (GalNAc4S-GlcA), free chain + 2 H2O => chondroitin sulfate A (GalNAc4S-GlcA), degradation product 2 + H+ + N-acetylgalactosamine + sulfate  (lysosome)
   Genes: HEXB or HYAL2 or HYAL4 or SPAM1 or HYAL1 or HEXD or HYAL3 or HEXA
   MetaNetX MNXR101846 Closed in the default model.

9. MAR07513
   chondroitin sulfate B - dermatan sulfate (IdoA2S-GalNAc4S) proteoglycan + H2O => [protein]-L-serine + chondroitin sulfate B - dermatan sulfate (IdoA2S-GalNAc4S), free chain  (lysosome)
   MetaNetX MNXR96922

10. MAR07514, EC 3.1.6.12
   chondroitin sulfate B - dermatan sulfate (IdoA2S-GalNAc4S), free chain + H2O => chondroitin sulfate B - dermatan sulfate (IdoA2S-GalNAc4S), degradation product 1 + H+ + sulfate  (lysosome)
   Genes: ARSB
   MetaNetX MNXR104181

11. MAR07516, EC 3.2.1.52
   chondroitin sulfate B - dermatan sulfate (IdoA2S-GalNAc4S), degradation product 1 + H2O => chondroitin sulfate B - dermatan sulfate (IdoA2S-GalNAc4S), degradation product 2 + N-acetylgalactosamine  (lysosome)
   Genes: HEXB or HEXD or HEXA
   MetaNetX MNXR101829

12. MAR07517, EC 3.1.6.13
   chondroitin sulfate B - dermatan sulfate (IdoA2S-GalNAc4S), degradation product 2 + H2O => chondroitin sulfate B - dermatan sulfate (IdoA2S-GalNAc4S), degradation product 3 + H+ + sulfate  (lysosome)
   Genes: IDS
   MetaNetX MNXR104161

13. MAR07518, EC 3.2.1.76
   chondroitin sulfate B - dermatan sulfate (IdoA2S-GalNAc4S), degradation product 3 + H2O => chondroitin sulfate A (GalNAc4S-GlcA), degradation product 3 + L-iduronic acid  (lysosome)
   Genes: IDUA
   MetaNetX MNXR100800

14. MAR07515, EC 3.2.1.35, 3.2.1.52
   chondroitin sulfate B - dermatan sulfate (IdoA2S-GalNAc4S), free chain + 2 H2O => chondroitin sulfate B - dermatan sulfate (IdoA2S-GalNAc4S), degradation product 2 + H+ + N-acetylgalactosamine + sulfate  (lysosome)
   Genes: HEXB or HYAL2 or HYAL4 or SPAM1 or HYAL1 or HEXD or HYAL3 or HEXA
   MetaNetX MNXR101850 Closed in the default model.

15. MAR07525
   chondroitin sulfate C (GalNAc6S-GlcA) proteoglycan + H2O => [protein]-L-serine + chondroitin sulfate C (GalNAc6S-GlcA), free chain  (lysosome)
   MetaNetX MNXR96923

16. MAR07526, EC 3.1.6.4, 3.2.1.18, 3.2.1.23, 3.4.16.5
   chondroitin sulfate C (GalNAc6S-GlcA), free chain + H2O => chondroitin sulfate C (GalNAc6S-GlcA), degradation product 1 + H+ + sulfate  (lysosome)
   Genes: CTSA and GALNS and GLB1 and NEU1
   MetaNetX MNXR104229

17. MAR07528, EC 3.2.1.52
   chondroitin sulfate C (GalNAc6S-GlcA), degradation product 1 + H2O => chondroitin sulfate C (GalNAc6S-GlcA), degradation product 2 + N-acetylgalactosamine  (lysosome)
   Genes: HEXB or HEXD or HEXA
   MetaNetX MNXR101830

18. MAR07529, EC 3.2.1.31
   chondroitin sulfate C (GalNAc6S-GlcA), degradation product 2 + H2O => chondroitin sulfate C (GalNAc6S-GlcA), degradation product 3 + glucuronate  (lysosome)
   Genes: KL or GUSB
   MetaNetX MNXR100159

19. MAR07530, EC 3.1.6.4, 3.2.1.18, 3.2.1.23, 3.4.16.5
   chondroitin sulfate C (GalNAc6S-GlcA), degradation product 3 + H2O => chondroitin sulfate C (GalNAc6S-GlcA), degradation product 4 + H+ + sulfate  (lysosome)
   Genes: CTSA and GALNS and GLB1 and NEU1
   MetaNetX MNXR104230

20. MAR07532, EC 3.2.1.52
   chondroitin sulfate C (GalNAc6S-GlcA), degradation product 4 + H2O => chondroitin sulfate C (GalNAc6S-GlcA), degradation product 5 + N-acetylgalactosamine  (lysosome)
   Genes: HEXB or HEXD or HEXA
   MetaNetX MNXR101831

21. MAR07533
   chondroitin sulfate C (GalNAc6S-GlcA), degradation product 5 + 4 H2O => D-xylose + 2 galactose + glucuronate + H+ + sulfate  (lysosome)
   MetaNetX MNXR101073

22. MAR07531, EC 3.2.1.52
   chondroitin sulfate C (GalNAc6S-GlcA), degradation product 3 + 2 H2O => chondroitin sulfate C (GalNAc6S-GlcA), degradation product 5 + H+ + N-acetylgalactosamine + sulfate  (lysosome)
   Genes: HEXB or HEXD or HEXA
   MetaNetX MNXR101852

23. MAR07527, EC 3.2.1.52
   chondroitin sulfate C (GalNAc6S-GlcA), free chain + 2 H2O => chondroitin sulfate C (GalNAc6S-GlcA), degradation product 2 + H+ + N-acetylgalactosamine + sulfate  (lysosome)
   Genes: HEXB or HEXD or HEXA
   MetaNetX MNXR101851

24. MAR07541
   chondroitin sulfate D (GlcNAc6S-GlcA2S) proteoglycan + H2O => [protein]-L-serine + chondroitin sulfate D (GlcNAc6S-GlcA2S), free chain  (lysosome)
   MetaNetX MNXR96924

25. MAR07542, EC 3.1.6.4, 3.2.1.18, 3.2.1.23, 3.4.16.5
   chondroitin sulfate D (GlcNAc6S-GlcA2S), free chain + H2O => chondroitin sulfate D (GlcNAc6S-GlcA2S), degradation product 1 + H+ + sulfate  (lysosome)
   Genes: CTSA and GALNS and GLB1 and NEU1
   MetaNetX MNXR104231

26. MAR07544, EC 3.2.1.52
   chondroitin sulfate D (GlcNAc6S-GlcA2S), degradation product 1 + H2O => chondroitin sulfate D (GlcNAc6S-GlcA2S), degradation product 2 + N-acetylgalactosamine  (lysosome)
   Genes: HEXB or HEXD or HEXA
   MetaNetX MNXR101832

27. MAR07545
   chondroitin sulfate D (GlcNAc6S-GlcA2S), degradation product 2 + H2O => chondroitin sulfate D (GlcNAc6S-GlcA2S), degradation product 3 + H+ + sulfate  (lysosome)
   MetaNetX MNXR104162

28. MAR07546, EC 3.2.1.31
   chondroitin sulfate D (GlcNAc6S-GlcA2S), degradation product 3 + H2O => chondroitin sulfate D (GlcNAc6S-GlcA2S), degradation product 4 + glucuronate  (lysosome)
   Genes: KL or GUSB
   MetaNetX MNXR100160

29. MAR07547, EC 3.1.6.4, 3.2.1.18, 3.2.1.23, 3.4.16.5
   chondroitin sulfate D (GlcNAc6S-GlcA2S), degradation product 4 + H2O => chondroitin sulfate D (GlcNAc6S-GlcA2S), degradation product 5 + H+ + sulfate  (lysosome)
   Genes: CTSA and GALNS and GLB1 and NEU1
   MetaNetX MNXR104232

30. MAR07549, EC 3.2.1.52
   chondroitin sulfate D (GlcNAc6S-GlcA2S), degradation product 5 + H2O => chondroitin sulfate D (GlcNAc6S-GlcA2S), degradation product 6 + N-acetylgalactosamine  (lysosome)
   Genes: HEXB or HEXD or HEXA
   MetaNetX MNXR101833

31. MAR07550
   chondroitin sulfate D (GlcNAc6S-GlcA2S), degradation product 6 + H2O => chondroitin sulfate C (GalNAc6S-GlcA), degradation product 5 + H+ + sulfate  (lysosome)
   MetaNetX MNXR104163

32. MAR07548, EC 3.2.1.52
   chondroitin sulfate D (GlcNAc6S-GlcA2S), degradation product 4 + 2 H2O => chondroitin sulfate D (GlcNAc6S-GlcA2S), degradation product 6 + H+ + N-acetylgalactosamine + sulfate  (lysosome)
   Genes: HEXB or HEXD or HEXA
   MetaNetX MNXR101854

33. MAR07543, EC 3.2.1.52
   chondroitin sulfate D (GlcNAc6S-GlcA2S), free chain + 2 H2O => chondroitin sulfate D (GlcNAc6S-GlcA2S), degradation product 2 + H+ + N-acetylgalactosamine + sulfate  (lysosome)
   Genes: HEXB or HEXD or HEXA
   MetaNetX MNXR101853

34. MAR07557
   chondroitin sulfate E (GalNAc4,6diS-GlcA) proteoglycan + H2O => [protein]-L-serine + chondroitin sulfate E (GalNAc4,6diS-GlcA), free chain  (lysosome)
   MetaNetX MNXR96925

35. MAR07558, EC 3.1.6.12
   chondroitin sulfate E (GalNAc4,6diS-GlcA), free chain + H2O => chondroitin sulfate E (GalNAc4,6diS-GlcA), degradation product 1 + H+ + sulfate  (lysosome)
   Genes: ARSB
   MetaNetX MNXR104182

36. MAR07560, EC 3.1.6.4, 3.2.1.18, 3.2.1.23, 3.4.16.5
   chondroitin sulfate E (GalNAc4,6diS-GlcA), degradation product 1 + H2O => chondroitin sulfate E (GalNAc4,6diS-GlcA), degradation product 2 + H+ + sulfate  (lysosome)
   Genes: CTSA and GALNS and GLB1 and NEU1
   MetaNetX MNXR104233

37. MAR07561, EC 3.2.1.52
   chondroitin sulfate E (GalNAc4,6diS-GlcA), degradation product 2 + H2O => chondroitin sulfate E (GalNAc4,6diS-GlcA), degradation product 3 + N-acetylgalactosamine  (lysosome)
   Genes: HEXB or HEXD or HEXA
   MetaNetX MNXR101834

38. MAR07562, EC 3.2.1.31
   chondroitin sulfate E (GalNAc4,6diS-GlcA), degradation product 3 + H2O => chondroitin sulfate E (GalNAc4,6diS-GlcA), degradation product 4 + glucuronate  (lysosome)
   Genes: KL or GUSB
   MetaNetX MNXR100161

39. MAR07563, EC 3.2.1.52
   chondroitin sulfate E (GalNAc4,6diS-GlcA), degradation product 4 + 3 H2O => chondroitin sulfate E (GalNAc4,6diS-GlcA), degradation product 7 + 2 H+ + N-acetylgalactosamine + 2 sulfate  (lysosome)
   Genes: HEXB or HEXD or HEXA
   MetaNetX MNXR101856

40. MAR07567
   chondroitin sulfate E (GalNAc4,6diS-GlcA), degradation product 7 + 5 H2O => D-xylose + 2 galactose + glucuronate + 2 H+ + 2 sulfate  (lysosome)
   MetaNetX MNXR101074

41. MAR07564, EC 3.1.6.12
   chondroitin sulfate E (GalNAc4,6diS-GlcA), degradation product 4 + H2O => chondroitin sulfate E (GalNAc4,6diS-GlcA), degradation product 5 + H+ + sulfate  (lysosome)
   Genes: ARSB
   MetaNetX MNXR104183

42. MAR07565, EC 3.4.16.5, 3.2.1.35, 3.1.6.4, 3.2.1.23
   chondroitin sulfate E (GalNAc4,6diS-GlcA), degradation product 5 + H2O => chondroitin sulfate E (GalNAc4,6diS-GlcA), degradation product 6 + H+ + sulfate  (lysosome)
   Genes: CTSA or HYAL2 or HYAL4 or SPAM1 or HYAL1 or GALNS or GLB1 or HYAL3
   MetaNetX MNXR104234

43. MAR07566, EC 3.2.1.52
   chondroitin sulfate E (GalNAc4,6diS-GlcA), degradation product 6 + H2O => chondroitin sulfate E (GalNAc4,6diS-GlcA), degradation product 7 + N-acetylgalactosamine  (lysosome)
   Genes: HEXB or HEXD or HEXA
   MetaNetX MNXR101835

44. MAR07559, EC 3.2.1.35, 3.2.1.52
   chondroitin sulfate E (GalNAc4,6diS-GlcA), free chain + 3 H2O => chondroitin sulfate E (GalNAc4,6diS-GlcA), degradation product 3 + 2 H+ + N-acetylgalactosamine + 2 sulfate  (lysosome)
   Genes: HEXB or HYAL2 or HYAL4 or SPAM1 or HYAL1 or HEXD or HYAL3 or HEXA
   MetaNetX MNXR101855 Closed in the default model.

Genes: ARSB, HEXB, HYAL2, HYAL4, SPAM1, HYAL1, HEXD, HYAL3, HEXA, KL, GUSB, IDS, IDUA, CTSA, GALNS, GLB1, NEU1